One subsystem of TRUNC_050 (petemeng/metagenomics-best-practices), a genome-scale metabolic model of an organism or community that the file does not name: 81 reactions and 7 genes.

- H+ + NADH + (2E)-Dodecenoyl-[acp] => NAD + Dodecanoyl-ACP in the cytosol. Dodecanoyl-[acyl-carrier protein]:malonyl-CoA C-acyltransferase(decarboxylating, oxoacyl- and enoyl-reducing) (EC 2.3.1.85, 2.3.1.86), encoded by TRUNC_050__k141_30242_2 or TRUNC_050__k141_45374_28.
- H+ + Dodecanoyl-ACP + Malonyl-acyl-carrierprotein- => CO2 + 3-oxotetradecanoyl-acp + ACP in the cytosol. dodecanoyl-[acyl-carrier-protein]:malonyl-[acyl-carrier-protein] C-acyltransferase (decarboxylating) (EC 2.3.1.179, 2.3.1.41), encoded by TRUNC_050__k141_30242_2 or TRUNC_050__k141_45374_15 or TRUNC_050__k141_45374_20 or TRUNC_050__k141_45374_28 or TRUNC_050__k141_50134_136.
- NADP + HMA <=> H+ + NADPH + 3-oxotetradecanoyl-acp in the cytosol. (3R)-3-Hydroxytetradecanoyl-[acyl-carrier-protein]:NADP+ oxidoreductase (EC 2.3.1.85, 2.3.1.86), encoded by TRUNC_050__k141_30242_2 or TRUNC_050__k141_45374_17 or TRUNC_050__k141_45374_28.
- H2O + Dodecanoyl-ACP => H+ + ACP + ddca in the cytosol. Dodecanoyl-[acyl-carrier-protein] hydrolase (EC 3.1.2.14), no gene assigned.
- (R)-3-Hydroxybutanoyl-[acyl-carrier protein] => H2O + But-2-enoyl-[acyl-carrier protein] in the cytosol. (3R)-3-Hydroxybutanoyl-[acyl-carrier-protein] hydro-lyase (EC 4.2.1.59), encoded by TRUNC_050__k141_38121_33.
- H+ + NADH + But-2-enoyl-[acyl-carrier protein] => NAD + Butyryl-ACP in the cytosol. Butyryl-[acyl-carrier protein]:malonyl-CoA C-acyltransferase(decarboxylating, oxoacyl- and enoyl-reducing) (EC 2.3.1.85, 2.3.1.86), encoded by TRUNC_050__k141_30242_2 or TRUNC_050__k141_45374_28.
- H+ + Butyryl-ACP + Malonyl-acyl-carrierprotein- => CO2 + 3-Oxohexanoyl-[acp] + ACP in the cytosol. butyryl-[acyl-carrier protein]:malonyl-[acyl-carrier-protein] C-acyltransferase (decarboxylating) (EC 2.3.1.179, 2.3.1.41), encoded by TRUNC_050__k141_30242_2 or TRUNC_050__k141_45374_15 or TRUNC_050__k141_45374_20 or TRUNC_050__k141_45374_28 or TRUNC_050__k141_50134_136.
- NADP + D-3-Hydroxyhexanoyl-[acp] <=> H+ + NADPH + 3-Oxohexanoyl-[acp] in the cytosol. (3R)-3-Hydroxyhexanoyl-[acyl-carrier-protein]:NADP+ oxidoreductase (EC 2.3.1.85, 2.3.1.86), encoded by TRUNC_050__k141_30242_2 or TRUNC_050__k141_45374_17 or TRUNC_050__k141_45374_28.
- (R)-3-Hydroxyacyl-[acyl-carrier protein] <=> H2O + But-2-enoyl-[acyl-carrier protein] in the cytosol. 3-hydroxyacyl-[acyl-carrier-protein] dehydratase (n-C4:0) (EC 4.2.1.59), encoded by TRUNC_050__k141_38121_33.
- D-3-Hydroxyhexanoyl-[acp] <=> H2O + (2E)-Hexenoyl-[acp] in the cytosol. (3R)-3-Hydroxybutanoyl-[acyl-carrier-protein] hydro-lyase (EC 2.3.1.85, 2.3.1.86), encoded by TRUNC_050__k141_30242_2 or TRUNC_050__k141_38121_33 or TRUNC_050__k141_45374_28.
- H+ + NADH + (2E)-Hexenoyl-[acp] => NAD + Hexanoyl-ACP in the cytosol. Hexanoyl-[acyl-carrier protein]:malonyl-CoA C-acyltransferase(decarboxylating, oxoacyl- and enoyl-reducing) (EC 2.3.1.85, 2.3.1.86), encoded by TRUNC_050__k141_30242_2 or TRUNC_050__k141_45374_28.
- H+ + Hexanoyl-ACP + Malonyl-acyl-carrierprotein- => CO2 + 3-oxooctanoyl-acp + ACP in the cytosol. hexanoyl-[acyl-carrier protein]:malonyl-[acyl-carrier-protein] C-acyltransferase (decarboxylating) (EC 2.3.1.179, 2.3.1.41), encoded by TRUNC_050__k141_30242_2 or TRUNC_050__k141_45374_15 or TRUNC_050__k141_45374_20 or TRUNC_050__k141_45374_28 or TRUNC_050__k141_50134_136.
- NADP + (R)-3-Hydroxyoctanoyl-[acyl-carrier protein] <=> H+ + NADPH + 3-oxooctanoyl-acp in the cytosol. (3R)-3-Hydroxyoctanoyl-[acyl-carrier-protein]:NADP+ oxidoreductase (EC 2.3.1.85, 2.3.1.86), encoded by TRUNC_050__k141_30242_2 or TRUNC_050__k141_45374_17 or TRUNC_050__k141_45374_28.
- R-3-hydroxypalmitoyl-acyl-carrierprotein- <=> H2O + (2E)-Hexadecenoyl-[acp] in the cytosol. (3R)-3-Hydroxypalmitoyl-[acyl-carrier-protein] hydro-lyase (EC 2.3.1.85, 2.3.1.86), encoded by TRUNC_050__k141_30242_2 or TRUNC_050__k141_38121_33 or TRUNC_050__k141_45374_28.
- H+ + NADH + (2E)-Hexadecenoyl-[acp] => NAD + hexadecanoyl-acp in the cytosol. Hexadecanoyl-[acyl-carrier protein]:malonyl-CoA C-acyltransferase(decarboxylating, oxoacyl- and enoyl-reducing) (EC 2.3.1.85, 2.3.1.86), encoded by TRUNC_050__k141_30242_2 or TRUNC_050__k141_45374_28.
- H+ + NADH + (2E)-Hexadecenoyl-[acp] => NAD + Palmitoyl-ACP in the cytosol. trans hexadecenoyl-[acp] reductase (EC 1.3.1.9), no gene assigned.
- H+ + Malonyl-acyl-carrierprotein- + Palmitoyl-ACP => CO2 + ACP + 3-Oxooctadecanoyl-[acyl-carrier protein] in the cytosol. 3-oxoacyl-[acyl-carrier-protein] synthase (n-C18:0) (EC 2.3.1.179, 2.3.1.41), encoded by TRUNC_050__k141_45374_20 or TRUNC_050__k141_50134_136.
- H+ + NADPH + 3-Oxooctadecanoyl-[acyl-carrier protein] <=> NADP + R-3-Hydroxyoctadecanoyl-acyl-carrierprotein- in the cytosol. 3-oxoacyl-[acyl-carrier-protein] reductase (n-C18:0) (EC 1.1.1.100), encoded by TRUNC_050__k141_45374_17.
- R-3-Hydroxyoctadecanoyl-acyl-carrierprotein- => H2O + trans-octadec-2-enoyl-[acyl-carrier protein] in the cytosol. 3-hydroxyacyl-[acyl-carrier-protein] dehydratase (n-C18:0) (EC 4.2.1.59), encoded by TRUNC_050__k141_38121_33.
- (R)-3-Hydroxyoctanoyl-[acyl-carrier protein] => H2O + (2E)-Octenoyl-[acp] in the cytosol. (3R)-3-Hydroxybutanoyl-[acyl-carrier-protein] hydro-lyase (EC 2.3.1.85, 2.3.1.86), encoded by TRUNC_050__k141_30242_2 or TRUNC_050__k141_38121_33 or TRUNC_050__k141_45374_28.
- H+ + NADH + (2E)-Octenoyl-[acp] => NAD + Octanoyl-ACP in the cytosol. Octanoyl-[acyl-carrier protein]:malonyl-CoA C-acyltransferase(decarboxylating, oxoacyl- and enoyl-reducing) (EC 2.3.1.85, 2.3.1.86), encoded by TRUNC_050__k141_30242_2 or TRUNC_050__k141_45374_28.
- H+ + Octanoyl-ACP + Malonyl-acyl-carrierprotein- => CO2 + 3-oxodecanoyl-acp + ACP in the cytosol. Octanoyl-[acyl-carrier protein]:malonyl-[acyl-carrier-protein] C-acyltransferase (decarboxylating) (EC 2.3.1.179, 2.3.1.41), encoded by TRUNC_050__k141_30242_2 or TRUNC_050__k141_45374_15 or TRUNC_050__k141_45374_20 or TRUNC_050__k141_45374_28 or TRUNC_050__k141_50134_136.
- H+ + NADPH + 3-oxodecanoyl-acp => NADP + (R)-3-Hydroxydecanoyl-[acyl-carrier protein] in the cytosol. (3R)-3-Hydroxydecanoyl-[acyl-carrier-protein]:NADP+ oxidoreductase (EC 2.3.1.85, 2.3.1.86), encoded by TRUNC_050__k141_30242_2 or TRUNC_050__k141_45374_17 or TRUNC_050__k141_45374_28.
- (R)-3-Hydroxydecanoyl-[acyl-carrier protein] <=> H2O + (2E)-Decenoyl-[acp] in the cytosol. (3R)-3-Hydroxybutanoyl-[acyl-carrier-protein] hydro-lyase (EC 2.3.1.85, 2.3.1.86), encoded by TRUNC_050__k141_30242_2 or TRUNC_050__k141_38121_33 or TRUNC_050__k141_45374_28.
- H+ + NADH + (2E)-Decenoyl-[acp] => NAD + Decanoyl-ACP in the cytosol. Decanoyl-[acyl-carrier protein]:malonyl-CoA C-acyltransferase(decarboxylating, oxoacyl- and enoyl-reducing) (EC 2.3.1.85, 2.3.1.86), encoded by TRUNC_050__k141_30242_2 or TRUNC_050__k141_45374_28.
- H+ + Decanoyl-ACP + Malonyl-acyl-carrierprotein- => CO2 + 3-oxododecanoyl-acp + ACP in the cytosol. Decanoyl-[acyl-carrier protein]:malonyl-[acyl-carrier-protein] C-acyltransferase (decarboxylating) (EC 2.3.1.179, 2.3.1.41), encoded by TRUNC_050__k141_30242_2 or TRUNC_050__k141_45374_15 or TRUNC_050__k141_45374_20 or TRUNC_050__k141_45374_28 or TRUNC_050__k141_50134_136.
- NADP + D-3-Hydroxydodecanoyl-[acp] <=> H+ + NADPH + 3-oxododecanoyl-acp in the cytosol. (3R)-3-Hydroxydodecanoyl-[acyl-carrier-protein]:NADP+ oxidoreductase (EC 2.3.1.85, 2.3.1.86), encoded by TRUNC_050__k141_30242_2 or TRUNC_050__k141_45374_17 or TRUNC_050__k141_45374_28.
- H2O + Decanoyl-ACP => H+ + ACP + Decanoate in the cytosol. fatty-acyl-ACP hydrolase (EC 3.1.2.14), no gene assigned.
- H2O + Octanoyl-ACP => H+ + ACP + octanoate in the cytosol. fatty-acyl-ACP hydrolase (EC 3.1.2.14), no gene assigned.
- HMA <=> H2O + (2E)-Tetradecenoyl-[acp] in the cytosol. (3R)-3-Hydroxypalmitoyl-[acyl-carrier-protein] hydro-lyase (EC 2.3.1.85, 2.3.1.86), encoded by TRUNC_050__k141_30242_2 or TRUNC_050__k141_38121_33 or TRUNC_050__k141_45374_28.
- H+ + NADH + (2E)-Tetradecenoyl-[acp] => NAD + Myristoyl-ACP in the cytosol. Tetradecanoyl-[acyl-carrier protein]:malonyl-CoA C-acyltransferase(decarboxylating, oxoacyl- and enoyl-reducing) (EC 2.3.1.85, 2.3.1.86), encoded by TRUNC_050__k141_30242_2 or TRUNC_050__k141_45374_28.
- H+ + Myristoyl-ACP + Malonyl-acyl-carrierprotein- => CO2 + 3-oxohexadecanoyl-acp + ACP in the cytosol. Tetradecanoyl-[acyl-carrier protein]:malonyl-[acyl-carrier-protein] C-acyltransferase (decarboxylating) (EC 2.3.1.179, 2.3.1.41), encoded by TRUNC_050__k141_30242_2 or TRUNC_050__k141_45374_15 or TRUNC_050__k141_45374_20 or TRUNC_050__k141_45374_28 or TRUNC_050__k141_50134_136.
- NADP + R-3-hydroxypalmitoyl-acyl-carrierprotein- <=> H+ + NADPH + 3-oxohexadecanoyl-acp in the cytosol. (3R)-3-Hydroxypalmitoyl-[acyl-carrier-protein]:NADP+ oxidoreductase (EC 2.3.1.85, 2.3.1.86), encoded by TRUNC_050__k141_30242_2 or TRUNC_050__k141_45374_17 or TRUNC_050__k141_45374_28.
- H2O + Myristoyl-ACP => H+ + ACP + Myristic acid in the cytosol. fatty-acyl-ACP hydrolase (EC 3.1.2.14), no gene assigned.
- NADP + (R)-3-Hydroxybutanoyl-[acyl-carrier protein] <=> H+ + NADPH + Acetoacetyl-ACP in the cytosol. (3R)-3-Hydroxybutanoyl-[acyl-carrier protein]:NADP+ oxidoreductase (EC 2.3.1.85, 2.3.1.86), encoded by TRUNC_050__k141_30242_2 or TRUNC_050__k141_45374_17 or TRUNC_050__k141_45374_28.
- H+ + Malonyl-acyl-carrierprotein- + Acetyl-ACP => CO2 + Acetoacetyl-ACP + ACP in the cytosol. Acyl-[acyl-carrier-protein]:malonyl-[acyl-carrier-protein] C-acyltransferase (decarboxylating) (EC 2.3.1.179, 2.3.1.41), encoded by TRUNC_050__k141_30242_2 or TRUNC_050__k141_45374_15 or TRUNC_050__k141_45374_20 or TRUNC_050__k141_45374_28 or TRUNC_050__k141_50134_136.
- H+ + NADPH + 4-methyl-3-oxo-hexanoyl-ACP <=> NADP + 4-methyl-3-hydroxy-hexanoyl-ACP in the cytosol. 4-methyl-3-oxo-hexanoyl-ACP:NADP+ oxidoreductase (EC 1.1.1.100), encoded by TRUNC_050__k141_45374_17.
- H+ + NADPH + 6-methyl-3-oxo-octanoyl-ACP <=> NADP + 6-methyl-3-hydroxy-octanoyl-ACP in the cytosol. 6-methyl-3-oxo-octanoyl-ACP:NADP+ oxidoreductase (EC 1.1.1.100), encoded by TRUNC_050__k141_45374_17.
- H+ + NADPH + 8-methyl-3-oxo-decanoyl-ACP <=> NADP + 8-methyl-3-hydroxy-decanoyl-ACP in the cytosol. 8-methyl-3-oxo-decanoyl-ACP:NADP+ oxidoreductase (EC 1.1.1.100), encoded by TRUNC_050__k141_45374_17.
- H+ + NADPH + 10-methyl-3-oxo-dodecanoyl-ACP <=> NADP + 10-methyl-3-hydroxy-dodecanoyl-ACP in the cytosol. 10-methyl-3-oxo-dodecanoyl-ACP:NADP+ oxidoreductase (EC 1.1.1.100), encoded by TRUNC_050__k141_45374_17.
- H+ + NADPH + 12-methyl-3-oxo-tetra-decanoyl-ACP <=> NADP + 12-methyl-3-hydroxy-tetra-decanoyl-ACP in the cytosol. 12-methyl-3-oxo-tetra-decanoyl-ACP:NADP+ oxidoreductase (EC 1.1.1.100), encoded by TRUNC_050__k141_45374_17.
- H+ + NADPH + 14-methyl-3-oxo-hexa-decanoyl-ACP <=> NADP + 14-methyl-3-hydroxy-hexa-decanoyl-ACP in the cytosol. 14-methyl-3-oxo-hexa-decanoyl-ACP:NADP+ oxidoreductase (EC 1.1.1.100), encoded by TRUNC_050__k141_45374_17.
- H+ + NADPH + 5-methyl-3-oxo-hexanoyl-ACP <=> NADP + 5-methyl-3-hydroxy-hexanoyl-ACP in the cytosol. 5-methyl-3-oxo-hexanoyl-ACP:NADP+ oxidoreductase (EC 1.1.1.100), encoded by TRUNC_050__k141_45374_17.
- H+ + NADPH + 7-methyl-3-oxo-octanoyl-ACP <=> NADP + 7-methyl-3-hydroxy-octanoyl-ACP in the cytosol. 7-methyl-3-oxo-octanoyl-ACP:NADP+ oxidoreductase (EC 1.1.1.100), encoded by TRUNC_050__k141_45374_17.
- H+ + NADPH + 9-methyl-3-oxo-decanoyl-ACP <=> NADP + 9-methyl-3-hydroxy-decanoyl-ACP in the cytosol. 9-methyl-3-oxo-decanoyl-ACP:NADP+ oxidoreductase (EC 1.1.1.100), encoded by TRUNC_050__k141_45374_17.
- H+ + NADPH + 11-methyl-3-oxo-dodecanoyl-ACP <=> NADP + 11-methyl-3-hydroxy-dodecanoyl-ACP in the cytosol. 11-methyl-3-oxo-dodecanoyl-ACP:NADP+ oxidoreductase (EC 1.1.1.100), encoded by TRUNC_050__k141_45374_17.
- H+ + NADPH + 13-methyl-3-oxo-tetra-decanoyl-ACP <=> NADP + 13-methyl-3-hydroxy-tetra-decanoyl-ACP in the cytosol. 13-methyl-3-oxo-tetra-decanoyl-ACP:NADP+ oxidoreductase (EC 1.1.1.100), encoded by TRUNC_050__k141_45374_17.
- H+ + NADPH + 15-methyl-3-oxo-hexa-decanoyl-ACP <=> NADP + 15-methyl-3-hydroxy-hexa-decanoyl-ACP in the cytosol. 15-methyl-3-oxo-hexa-decanoyl-ACP:NADP+ oxidoreductase (EC 1.1.1.100), encoded by TRUNC_050__k141_45374_17.
- H+ + NADPH + 4-methyl-3-oxo-pentanoyl-ACP <=> NADP + 4-methyl-3-hydroxy-pentanoyl-ACP in the cytosol. 4-methyl-3-oxo-pentanoyl-ACP:NADP+ oxidoreductase (EC 1.1.1.100), encoded by TRUNC_050__k141_45374_17.
- H+ + NADPH + 6-methyl-3-oxo-heptanoyl-ACP <=> NADP + 6-methyl-3-hydroxy-heptanoyl-ACP in the cytosol. 6-methyl-3-oxo-heptanoyl-ACP:NADP+ oxidoreductase (EC 1.1.1.100), encoded by TRUNC_050__k141_45374_17.
- H+ + NADPH + 8-methyl-3-oxo-nonanoyl-ACP <=> NADP + 8-methyl-3-hydroxy-nonanoyl-ACP in the cytosol. 8-methyl-3-oxo-nonanoyl-ACP:NADP+ oxidoreductase (EC 1.1.1.100), encoded by TRUNC_050__k141_45374_17.
- H+ + NADPH + 10-methyl-3-oxo-undecanoyl-ACP <=> NADP + 10-methyl-3-hydroxy-undecanoyl-ACP in the cytosol. 10-methyl-3-oxo-undecanoyl-ACP:NADP+ oxidoreductase (EC 1.1.1.100), encoded by TRUNC_050__k141_45374_17.
- H+ + NADPH + 12-methyl-3-oxo-tridecanoyl-ACP <=> NADP + 12-methyl-3-hydroxy-tridecanoyl-ACP in the cytosol. 12-methyl-3-oxo-tridecanoyl-ACP:NADP+ oxidoreductase (EC 1.1.1.100), encoded by TRUNC_050__k141_45374_17.
- H+ + NADPH + 14-methyl-3-oxo-pentadecanoyl-ACP <=> NADP + 14-methyl-3-hydroxy-pentadecanoyl-ACP in the cytosol. 14-methyl-3-oxo-pentadecanoyl-ACP:NADP+ oxidoreductase (EC 1.1.1.100), encoded by TRUNC_050__k141_45374_17.
- H+ + NADPH + 3-Oxooctodecanoyl-ACP <=> NADP + 3-Hydroxyoctodecanoyl-ACP in the cytosol. 3-Hydroxyoctodecanoyl-ACP:NADP+ oxidoreductase (EC 1.1.1.100), encoded by TRUNC_050__k141_45374_17.
- H+ + NADH + trans-2,3-Dehydroacyl-[acyl-carrier protein] => NAD + Acyl-[acyl-carrier protein] in the cytosol. acyl-[acyl-carrier-protein]:NAD+ oxidoreductase (EC 1.3.1.9), no gene assigned.
- R-3-hydroxypalmitoyl-acyl-carrierprotein- <=> H2O + 2-Hexadecenoyl-[acyl-carrier protein] in the cytosol. (3R)-3-Hydroxypalmitoyl-[acyl-carrier protein] hydro-lyase (EC 4.2.1.59), encoded by TRUNC_050__k141_38121_33.
- H+ + NADH + (2E)-Octadecenoyl-[acp] => NAD + Stearoyl-[acyl-carrier protein] in the cytosol. rxn07579 (EC 1.3.1.9), no gene assigned.
- H2O + Stearoyl-[acyl-carrier protein] => H+ + ACP + ocdca in the cytosol. RXN-9548 (EC 3.1.2.14), no gene assigned.
- H+ + Malonyl-acyl-carrierprotein- + cis-dec-3-enoyl-[acyl-carrier protein] => CO2 + ACP + 3-oxo-cis-dodec-5-enoyl-[acyl-carrier protein] in the cytosol. 3-oxoacyl-[acyl-carrier-protein] synthase (n-C12:1) (EC 2.3.1.179, 2.3.1.41), encoded by TRUNC_050__k141_45374_20 or TRUNC_050__k141_50134_136.
- H+ + NADPH + 3-oxo-cis-dodec-5-enoyl-[acyl-carrier protein] <=> NADP + (R)-3-hydroxy-cis-dodec-5-enoyl-[acyl-carrier protein] in the cytosol. 3-oxoacyl-[acyl-carrier-protein] reductase (n-C12:1) (EC 1.1.1.100), encoded by TRUNC_050__k141_45374_17.
- (R)-3-hydroxy-cis-dodec-5-enoyl-[acyl-carrier protein] => H2O + trans-3-cis-5-dodecenoyl-[acyl-carrier protein] in the cytosol. 3-hydroxyacyl-[acyl-carrier-protein] dehydratase (n-C12:1) (EC 4.2.1.59), encoded by TRUNC_050__k141_38121_33.
- H+ + NADH + trans-3-cis-5-dodecenoyl-[acyl-carrier protein] <=> NAD + cis-dodec-5-enoyl-[acyl-carrier protein] in the cytosol. enoyl-[acyl-carrier-protein] reductase (NADH) (n-C12:1) (EC 1.3.1.9), no gene assigned.
- H+ + Malonyl-acyl-carrierprotein- + cis-dodec-5-enoyl-[acyl-carrier protein] => CO2 + ACP + 3-oxo-cis-myristol-7-eoyl-[acyl-carrier protein] in the cytosol. 3-oxoacyl-[acyl-carrier-protein] synthase (n-C14:1) (EC 2.3.1.179, 2.3.1.41), encoded by TRUNC_050__k141_45374_20 or TRUNC_050__k141_50134_136.
- H+ + NADPH + 3-oxo-cis-myristol-7-eoyl-[acyl-carrier protein] <=> NADP + (R)-3-hydroxy-cis-myristol-7-eoyl-[acyl-carrier protein] in the cytosol. 3-oxoacyl-[acyl-carrier-protein] reductase (n-C14:1) (EC 1.1.1.100), encoded by TRUNC_050__k141_45374_17.
- (R)-3-hydroxy-cis-myristol-7-eoyl-[acyl-carrier protein] => H2O + trans-3-cis-7-myristoleoyl-[acyl-carrier protein] in the cytosol. 3-hydroxyacyl-[acyl-carrier-protein] dehydratase (n-C14:1) (EC 4.2.1.59), encoded by TRUNC_050__k141_38121_33.
- H+ + NADH + trans-3-cis-7-myristoleoyl-[acyl-carrier protein] <=> NAD + Tetradecenoyl-ACP in the cytosol. enoyl-[acyl-carrier-protein] reductase (NADH) (n-C14:1) (EC 1.3.1.9), no gene assigned.
- H+ + Malonyl-acyl-carrierprotein- + Tetradecenoyl-ACP => CO2 + ACP + 3-oxo-cis-palm-9-eoyl-[acyl-carrier protein] in the cytosol. 3-oxoacyl-[acyl-carrier-protein] synthase (n-C16:1) (EC 2.3.1.179, 2.3.1.41), encoded by TRUNC_050__k141_45374_20 or TRUNC_050__k141_50134_136.
- H+ + NADPH + 3-oxo-cis-palm-9-eoyl-[acyl-carrier protein] <=> NADP + (R)-3-hydroxy-cis-palm-9-eoyl-[acyl-carrier protein] in the cytosol. 3-oxoacyl-[acyl-carrier-protein] reductase (n-C16:1) (EC 1.1.1.100), encoded by TRUNC_050__k141_45374_17.
- (R)-3-hydroxy-cis-palm-9-eoyl-[acyl-carrier protein] => H2O + trans-3-cis-9-palmitoleoyl-[acyl-carrier protein] in the cytosol. 3-hydroxyacyl-[acyl-carrier-protein] dehydratase (n-C16:1) (EC 4.2.1.59), encoded by TRUNC_050__k141_38121_33.
- H+ + NADH + trans-3-cis-9-palmitoleoyl-[acyl-carrier protein] <=> NAD + Hexadecenoyl-ACP in the cytosol. enoyl-[acyl-carrier-protein] reductase (NADH) (n-C16:1) (EC 1.3.1.9), no gene assigned.
- H+ + Malonyl-acyl-carrierprotein- + Hexadecenoyl-ACP => CO2 + ACP + 3-oxo-cis-vacc-11-enoyl-[acyl-carrier protein] in the cytosol. 3-oxoacyl-[acyl-carrier-protein] synthase (n-C18:1) (EC 2.3.1.179, 2.3.1.41), encoded by TRUNC_050__k141_45374_20 or TRUNC_050__k141_50134_136.
- H+ + NADPH + 3-oxo-cis-vacc-11-enoyl-[acyl-carrier protein] <=> NADP + (R)-3-hydroxy-cis-vacc-11-enoyl-[acyl-carrier protein] in the cytosol. 3-oxoacyl-[acyl-carrier-protein] reductase (n-C18:1) (EC 1.1.1.100), encoded by TRUNC_050__k141_45374_17.
- (R)-3-hydroxy-cis-vacc-11-enoyl-[acyl-carrier protein] => H2O + trans-3-cis-11-vacceoyl-[acyl-carrier protein] in the cytosol. 3-hydroxyacyl-[acyl-carrier-protein] dehydratase (n-C18:1) (EC 4.2.1.59), encoded by TRUNC_050__k141_38121_33.
- H+ + NADH + trans-3-cis-11-vacceoyl-[acyl-carrier protein] <=> NAD + Octadecenoyl-ACP in the cytosol. enoyl-[acyl-carrier-protein] reductase (NADH) (n-C18:1) (EC 1.3.1.9), no gene assigned.
- H2O + Octadecanoyl-ACP => H+ + ACP + ocdca in the cytosol. fatty-acyl-ACP hydrolase (EC 3.1.2.14), no gene assigned.
- 12 H+ + 8 NADPH + 4 Malonyl-acyl-carrierprotein- + Iso-C6:0 ACP => 4 CO2 + 4 H2O + 8 NADP + 4 ACP + Iso-C14:0 ACP in the cytosol. b-ketoacyl synthetase (Iso-C14:0) (EC 2.3.1.179, 2.3.1.41), encoded by TRUNC_050__k141_45374_20 or TRUNC_050__k141_50134_136.
- 12 H+ + 8 NADPH + 4 Malonyl-acyl-carrierprotein- + Iso-C7:0 ACP => 4 CO2 + 4 H2O + 8 NADP + 4 ACP + iso-C15:0 ACP in the cytosol. b-ketoacyl synthetase (Iso-C15:0) (EC 2.3.1.179, 2.3.1.41), encoded by TRUNC_050__k141_45374_20 or TRUNC_050__k141_50134_136.
- 15 H+ + 10 NADPH + 5 Malonyl-acyl-carrierprotein- + Fatty Acid (n-C5:0 ACP) => 5 CO2 + 5 H2O + 10 NADP + 5 ACP + pentadecanoyl-ACP (n-C15:0ACP) in the cytosol. b-ketoacyl synthetase (C15:0) (EC 2.3.1.179, 2.3.1.41), encoded by TRUNC_050__k141_45374_20 or TRUNC_050__k141_50134_136.
- 15 H+ + 10 NADPH + 5 Malonyl-acyl-carrierprotein- + Iso-C6:0 ACP => 5 CO2 + 5 H2O + 10 NADP + 5 ACP + Iso-C16:0 ACP in the cytosol. b-ketoacyl synthetase (Iso-C16:0) (EC 2.3.1.179, 2.3.1.41), encoded by TRUNC_050__k141_45374_20 or TRUNC_050__k141_50134_136.
- 18 H+ + 12 NADPH + 6 Malonyl-acyl-carrierprotein- + Fatty Acid (n-C5:0 ACP) => 6 CO2 + 6 H2O + 12 NADP + 6 ACP + heptadecanoyl-ACP (n-C17:0ACP) in the cytosol. b-ketoacyl synthetase (C17:0) (EC 2.3.1.179, 2.3.1.41), encoded by TRUNC_050__k141_45374_20 or TRUNC_050__k141_50134_136.

Subsystem: palmitoleate biosynthesis I (from (5Z)-dodec-5-enoate)